One subsystem of AGORA2 Lachnoclostridium nov ERR1203939, a genome-scale metabolic model of Lachnoclostridium nov ERR1203939, version 2.01: 41 reactions and 35 genes.
Reactions are grouped by the subsystem they have in other AGORA2 strains.

- AMP + ATP <=> 2 ADP in the cytoplasm. Adenylate Kinase (EC 2.7.4.3), encoded by ERR1203939.contigs.RAST.CDS.1095. Rhea 12976; KEGG R00127; MetaNetX MNXR95450.
- AMP + triphosphate(5-) <=> ADP + Diphosphate in the cytoplasm. adenylate kinase (Inorganic triphosphate) (EC 2.7.4.3), encoded by ERR1203939.contigs.RAST.CDS.1095. MetaNetX MNXR480.
- ADPribose + H2O => AMP + 2 H+ + alpha-D-Ribose 5-phosphate in the cytoplasm. ADPribose Diphosphatase (EC 3.6.1.13), encoded by ERR1203939.contigs.RAST.CDS.2228 or ERR1203939.contigs.RAST.CDS.740 or ERR1203939.contigs.RAST.CDS.3956. MetaNetX MNXR95480.
- L-aspartate + GTP + IMP => N6-(1,2-Dicarboxyethyl)-AMP + GDP + 2 H+ + phosphate in the cytoplasm. Adenylosuccinate Synthase (EC 6.3.4.4), encoded by ERR1203939.contigs.RAST.CDS.731. Rhea 15756; KEGG R01135; MetaNetX MNXR95495.
- H2O + adenosine 3,5-bismonophosphate(4-) => AMP + phosphate in the cytoplasm. 3, 5-Bisphosphate Nucleotidase (EC 3.1.3.7, 3.1.3.97), no gene assigned. Rhea 10043; KEGG R00188; MetaNetX MNXR96321.
- ATP + Cytidine => ADP + CMP + H+ in the cytoplasm. ATPcytidine 5-Phosphotransferase (EC 2.7.1.213, 2.7.1.48), encoded by ERR1203939.contigs.RAST.CDS.3605. Rhea 24677; KEGG R00513; MetaNetX MNXR97041.
- Cytidine + GTP => CMP + GDP + H+ in the cytoplasm. cytidine kinase (GTP) (EC 2.7.1.213, 2.7.1.48), encoded by ERR1203939.contigs.RAST.CDS.3605. Rhea 28165; KEGG R00517; MetaNetX MNXR97042.
- Cytidine + ITP(3-) => CMP + H+ + IDP(3-) in the cytoplasm. ITPcytidine 5-phosphotransferase (EC 2.7.4.14), encoded by ERR1203939.contigs.RAST.CDS.106 or ERR1203939.contigs.RAST.CDS.797 or ERR1203939.contigs.RAST.CDS.169 or ERR1203939.contigs.RAST.CDS.3562 or ERR1203939.contigs.RAST.CDS.602 or ERR1203939.contigs.RAST.CDS.3820. MetaNetX MNXR73711.
- ATP + CMP <=> ADP + CDP in the cytoplasm. Cytidylate Kinase (CMP) (EC 2.7.4.14, 2.7.4.25), encoded by ERR1203939.contigs.RAST.CDS.797 or ERR1203939.contigs.RAST.CDS.602 or ERR1203939.contigs.RAST.CDS.3562 or ERR1203939.contigs.RAST.CDS.169 or ERR1203939.contigs.RAST.CDS.3820 or ERR1203939.contigs.RAST.CDS.106. Rhea 11603; KEGG R00512; MetaNetX MNXR97047.
- CDP + Reduced thioredoxin => dCDP + H2O + Oxidized thioredoxin in the cytoplasm. Ribonucleoside-Diphosphate Reductase (CDP) (EC 1.17.4.1), encoded by ERR1203939.contigs.RAST.CDS.1918 or ERR1203939.contigs.RAST.CDS.1917. KEGG R02024; MetaNetX MNXR104064.
- ATP + dCMP <=> ADP + dCDP in the cytoplasm. Cytidylate Kinase (dCMP) (EC 2.7.4.13, 2.7.4.14, 2.7.4.25), encoded by ERR1203939.contigs.RAST.CDS.3820 or ERR1203939.contigs.RAST.CDS.602 or ERR1203939.contigs.RAST.CDS.3562 or ERR1203939.contigs.RAST.CDS.169 or ERR1203939.contigs.RAST.CDS.797 or ERR1203939.contigs.RAST.CDS.106. Rhea 25097; KEGG R01665; MetaNetX MNXR97053.
- 2-deoxyadenosine + H2O + H+ => Deoxyinosine + Ammonium in the cytoplasm. Deoxyadenosine Deaminase (EC 3.5.4.4), encoded by ERR1203939.contigs.RAST.CDS.1515. Rhea 28193; KEGG R02556; MetaNetX MNXR97076.
- ATP + dGMP <=> ADP + dGDP in the cytoplasm. Deoxyguanylate Kinase (dGMP:ATP) (EC 2.7.4.12, 2.7.4.13, 2.7.4.8), encoded by ERR1203939.contigs.RAST.CDS.3264 or ERR1203939.contigs.RAST.CDS.3701. Rhea 12700; KEGG R02090; MetaNetX MNXR97320.
- Deoxyuridine + phosphate <=> 2-Deoxy-D-ribose 1-phosphate + uracil in the cytoplasm. Deoxyuridine Phosphorylase (EC 2.4.2.1, 2.4.2.2, 2.4.2.3, 2.4.2.4), encoded by ERR1203939.contigs.RAST.CDS.3634. Rhea 22827; KEGG R02484; MetaNetX MNXR97818.
- Guanosine + H2O => Guanine + D-ribose in the cytoplasm. Guanosine ribohydrolase (EC 3.2.2.1), encoded by ERR1203939.contigs.RAST.CDS.450. MetaNetX MNXR69180.
- H2O + IMP + NAD+ => H+ + NADH + Xanthosine 5-phosphate in the cytoplasm. IMP Dehydrogenase (EC 1.1.1.205), encoded by ERR1203939.contigs.RAST.CDS.1545 or ERR1203939.contigs.RAST.CDS.3478. Rhea 11711; KEGG R01130; MetaNetX MNXR100830.
- ATP + L-glutamine + H2O + Xanthosine 5-phosphate => AMP + L-glutamate + GMP + 2 H+ + Diphosphate in the cytoplasm. GMP Synthase (EC 6.3.5.2), encoded by ERR1203939.contigs.RAST.CDS.561 or ERR1203939.contigs.RAST.CDS.2413 or ERR1203939.contigs.RAST.CDS.2850. Rhea 11683; KEGG R01231; MetaNetX MNXR100384.
- ATP + GMP <=> ADP + GDP in the cytoplasm. Guanylate Kinase (GMP:ATP) (EC 2.7.4.8), encoded by ERR1203939.contigs.RAST.CDS.3701 or ERR1203939.contigs.RAST.CDS.3264. Rhea 20783; KEGG R00332; MetaNetX MNXR100144.
- dATP + GMP <=> dADP + GDP in the cytoplasm. guanylate kinase (GMPdATP) (EC 2.7.4.8), encoded by ERR1203939.contigs.RAST.CDS.3701 or ERR1203939.contigs.RAST.CDS.3264. MetaNetX MNXR69139.
- ATP + dAMP(2-) <=> ADP + dADP in the cytoplasm. ATP:AMP Phosphotransferase Ec:2.7.4.11, encoded by ERR1203939.contigs.RAST.CDS.1095. MetaNetX MNXR68634.
- H2O + Inosine => Hypoxanthine + D-ribose in the cytoplasm. Inosine hydrolase (EC 3.2.2.8), encoded by ERR1203939.contigs.RAST.CDS.450. MetaNetX MNXR69281.
- H2O + Hypoxanthine + NAD+ => H+ + NADH + Xanthine in the cytoplasm. hypoxanthine dehydrogenase (EC 1.17.1.4), encoded by ERR1203939.contigs.RAST.CDS.1913 or ERR1203939.contigs.RAST.CDS.1932 or ERR1203939.contigs.RAST.CDS.1914 or ERR1203939.contigs.RAST.CDS.1915. Rhea 24673; KEGG R01768; MetaNetX MNXR100747.
- phosphate + xanthosine <=> alpha-D-Ribose 1-phosphate + Xanthine in the cytoplasm. Purine-Nucleoside Phosphorylase (Xanthosine) (EC 2.4.2.-, 2.4.2.1), encoded by ERR1203939.contigs.RAST.CDS.3634. Rhea 27641; KEGG R02297; MetaNetX MNXR103349.
- Adenosine + phosphate <=> Adenine + alpha-D-Ribose 1-phosphate in the cytoplasm. Purine-Nucleoside Phosphorylase (Adenosine) (EC 2.4.2.1), encoded by ERR1203939.contigs.RAST.CDS.3634. Rhea 27645; KEGG R01561; MetaNetX MNXR103343.
- Adenine + H2O + H+ => Hypoxanthine + Ammonium in the cytoplasm. adenine deaminase (EC 3.5.4.2), encoded by ERR1203939.contigs.RAST.CDS.1937 or ERR1203939.contigs.RAST.CDS.451. Rhea 23691; KEGG R01244; MetaNetX MNXR95443.
- ATP + GDP <=> ADP + GTP in the cytoplasm. Nucleoside-Diphosphate Kinase (ATP:GDP) (EC 2.7.4.6), no gene assigned. Rhea 27689; KEGG R00330; MetaNetX MNXR96119.
- ATP + UDP <=> ADP + UTP in the cytoplasm. Nucleoside-Diphosphate Kinase (ATP:UDP) (EC 2.7.4.6), no gene assigned. Rhea 25101; KEGG R00156; MetaNetX MNXR101935.
- ATP + Ammonium + UTP => ADP + CTP + 2 H+ + phosphate in the cytoplasm. CTP Synthase (NH3) (EC 6.3.4.2), encoded by ERR1203939.contigs.RAST.CDS.911. Rhea 16600; KEGG R00571; MetaNetX MNXR96944.
- CTP + Reduced thioredoxin => dCTP + H2O + Oxidized thioredoxin in the cytoplasm. ribonucleoside-triphosphate reductase (CTP) (EC 1.17.4.2), encoded by ERR1203939.contigs.RAST.CDS.1291 or ERR1203939.contigs.RAST.CDS.3184. KEGG R02022; MetaNetX MNXR104076.
- Cytidine + UTP => CMP + H+ + UDP in the cytoplasm. UTPcytidine 5-phosphotransferase (EC 2.7.1.48), encoded by ERR1203939.contigs.RAST.CDS.3605. MetaNetX MNXR73672.
- Reduced thioredoxin + UTP => dUTP + H2O + Oxidized thioredoxin in the cytoplasm. ribonucleoside-triphosphate reductase (UTP) (EC 1.17.4.2), encoded by ERR1203939.contigs.RAST.CDS.3184 or ERR1203939.contigs.RAST.CDS.1291. KEGG R02023; MetaNetX MNXR104079.
- ADP + Reduced thioredoxin => dADP + H2O + Oxidized thioredoxin in the cytoplasm. Ribonucleoside-Diphosphate Reductase (ADP) (EC 1.17.4.1), encoded by ERR1203939.contigs.RAST.CDS.1918 or ERR1203939.contigs.RAST.CDS.1917. KEGG R02017; MetaNetX MNXR104060.
- GDP + Reduced thioredoxin => dGDP + H2O + Oxidized thioredoxin in the cytoplasm. Ribonucleoside-Diphosphate Reductase (GDP) (EC 1.17.4.1), encoded by ERR1203939.contigs.RAST.CDS.1918 or ERR1203939.contigs.RAST.CDS.1917. KEGG R02019; MetaNetX MNXR104062.
- Reduced thioredoxin + UDP => dUDP + H2O + Oxidized thioredoxin in the cytoplasm. Ribonucleoside-Diphosphate Reductase (UDP) (EC 1.17.4.1), encoded by ERR1203939.contigs.RAST.CDS.1918 or ERR1203939.contigs.RAST.CDS.1917. KEGG R02018; MetaNetX MNXR104066.
- ATP + Reduced thioredoxin => dATP + H2O + Oxidized thioredoxin in the cytoplasm. ribonucleoside-triphosphate reductase (ATP) (EC 1.17.4.2), encoded by ERR1203939.contigs.RAST.CDS.3184 or ERR1203939.contigs.RAST.CDS.1291. KEGG R02014; MetaNetX MNXR104070.
- GTP + Reduced thioredoxin => dGTP + H2O + Oxidized thioredoxin in the cytoplasm. ribonucleoside-triphosphate reductase (GTP) (EC 1.17.4.2), encoded by ERR1203939.contigs.RAST.CDS.1291 or ERR1203939.contigs.RAST.CDS.3184. KEGG R02020; MetaNetX MNXR104073.
- dUMP + 5,10-Methylenetetrahydrofolate => 7,8-Dihydrofolate + dTMP in the cytoplasm. Thymidylate Synthase (EC 2.1.1.45), encoded by ERR1203939.contigs.RAST.CDS.1627. KEGG R02101; MetaNetX MNXR104889.
- ATP + dTMP => ADP + dTDP in the cytoplasm. DTMP Kinase (EC 2.7.4.12, 2.7.4.13, 2.7.4.9), encoded by ERR1203939.contigs.RAST.CDS.3229. Rhea 13520; KEGG R02094; MetaNetX MNXR97804.
- ATP + dTDP <=> ADP + dTTP in the cytoplasm. Nucleoside-Diphosphate Kinase (ATP:dTDP) (EC 2.7.4.6), no gene assigned. Rhea 27685; KEGG R02093; MetaNetX MNXR101937.
- ATP + UMP <=> ADP + UDP in the cytoplasm. UMP Kinase (EC 2.7.4.14, 2.7.4.22, 2.7.4.4), no gene assigned. KEGG R00158; MetaNetX MNXR105118.
- H2O + xanthosine => D-ribose + Xanthine in the cytoplasm. Xanthosine hydrolase (EC 3.2.2.8), encoded by ERR1203939.contigs.RAST.CDS.450. MetaNetX MNXR70077.

Subsystem: Nucleotide interconversion